RBA model of TFA model of The Consensus Genome-Scale Metabolic Model of Yeast (SchubertP/DeleteriousGenes): Reactions with no subsystem (part 95 of 103)
Organism: Saccharomyces cerevisiae S288C
8844 reactions and 1384 genes.

- macromolecule YPL088W (Q02895) [cytoplasm] + 14.4 fwd efficiency r_4176_iso6_enzyme [cytoplasm] + 14.4 rev efficiency r_4176_iso6_enzyme [cytoplasm] → 0.342 compartment density for c [cytoplasm] + 0.342 compartment density for cell [cell]. r_4176_iso6_enzyme concentration (µmol), encoded by YPL088W.
- macromolecule YPL088W (Q02895) [cytoplasm] + 15.192 fwd efficiency BZALDH_iso6_enzyme [cytoplasm] + 15.192 rev efficiency BZALDH_iso6_enzyme [cytoplasm] → 0.342 compartment density for c [cytoplasm] + 0.342 compartment density for cell [cell]. BZALDH_iso6_enzyme concentration (µmol), encoded by YPL088W.
- macromolecule YPL088W (Q02895) [cytoplasm] + 16.362 fwd efficiency r_4175_iso6_enzyme [cytoplasm] + 16.362 rev efficiency r_4175_iso6_enzyme [cytoplasm] → 0.342 compartment density for c [cytoplasm] + 0.342 compartment density for cell [cell]. r_4175_iso6_enzyme concentration (µmol), encoded by YPL088W.
- macromolecule YPL088W (Q02895) [cytoplasm] + 13.266 fwd efficiency 4MBZALDH_iso6_enzyme [cytoplasm] + 13.266 rev efficiency 4MBZALDH_iso6_enzyme [cytoplasm] → 0.342 compartment density for c [cytoplasm] + 0.342 compartment density for cell [cell]. 4MBZALDH_iso6_enzyme concentration (µmol), encoded by YPL088W.
- macromolecule YPL088W (Q02895) [cytoplasm] + 13.266 fwd efficiency r_4178_iso6_enzyme [cytoplasm] + 13.266 rev efficiency r_4178_iso6_enzyme [cytoplasm] → 0.342 compartment density for c [cytoplasm] + 0.342 compartment density for cell [cell]. r_4178_iso6_enzyme concentration (µmol), encoded by YPL088W.
- macromolecule YPL088W (Q02895) [cytoplasm] + 15.192 fwd efficiency 3MBZALDH_iso6_enzyme [cytoplasm] + 15.192 rev efficiency 3MBZALDH_iso6_enzyme [cytoplasm] → 0.342 compartment density for c [cytoplasm] + 0.342 compartment density for cell [cell]. 3MBZALDH_iso6_enzyme concentration (µmol), encoded by YPL088W.
- 0.018 Ala-tRNA(Ala) + 0.472 GTP + 0.708 H2O + 0.001 Cys-tRNA(Cys) + 0.012 Asp-tRNA(Asp) + 0.017 Glu-tRNA(Glu) + 0.009 Phe-tRNA(Phe) + 0.017 Gly-tRNA(Gly) + 0.002 His-tRNA(His) + 0.012 Ile-tRNA(Ile) + 0.028 Lys-tRNA(Lys) + 0.02 Leu-tRNA(Leu) + 0.002 Met-tRNA(Met) + 0.007 Asn-tRNA(Asn) + 0.009 Pro-tRNA(Pro) + 0.012 Gln-tRNA(Gln) + 0.028 Arg-tRNA(Arg) + 0.009 Ser-tRNA(Ser) + 0.01 Thr-tRNA(Thr) + 0.018 Val-tRNA(Val) + 0.005 Tyr-tRNA(Tyr) + 0.236 ATP → 0.018 tRNA(Ala) + 0.472 GDP + 0.708 phosphate + 0.944 H+ + 0.001 tRNA(Cys) + 0.012 tRNA(Asp) + 0.017 tRNA(Glu) + 0.009 tRNA(Phe) + 0.017 tRNA(Gly) + 0.002 tRNA(His) + 0.012 tRNA(Ile) + 0.028 tRNA(Lys) + 0.02 tRNA(Leu) + 0.002 tRNA(Met) + 0.007 tRNA(Asn) + 0.009 tRNA(Pro) + 0.012 tRNA(Gln) + 0.028 tRNA(Arg) + 0.009 tRNA(Ser) + 0.01 tRNA(Thr) + 0.018 tRNA(Val) + 0.005 tRNA(Tyr) + 0.236 capacity pm_translation + 0.236 ADP + 0.0118 capacity pm_folding + macromolecule YPL090C (P0CX37) in the cytoplasm. production reaction for YPL090C (µmol), no gene assigned.
- 0.033 Ala-tRNA(Ala) [cytoplasm] + 0.966 GTP [cytoplasm] + 1.932 H2O [cytoplasm] + 0.005 Cys-tRNA(Cys) [cytoplasm] + 0.024 Asp-tRNA(Asp) [cytoplasm] + 0.035 Glu-tRNA(Glu) [cytoplasm] + 0.017 Phe-tRNA(Phe) [cytoplasm] + 0.043 Gly-tRNA(Gly) [cytoplasm] + 0.015 His-tRNA(His) [cytoplasm] + 0.032 Ile-tRNA(Ile) [cytoplasm] + 0.042 Lys-tRNA(Lys) [cytoplasm] + 0.034 Leu-tRNA(Leu) [cytoplasm] + 0.009 Met-tRNA(Met) [cytoplasm] + 0.028 Asn-tRNA(Asn) [cytoplasm] + 0.014 Pro-tRNA(Pro) [cytoplasm] + 0.011 Gln-tRNA(Gln) [cytoplasm] + 0.018 Arg-tRNA(Arg) [cytoplasm] + 0.029 Ser-tRNA(Ser) [cytoplasm] + 0.026 Thr-tRNA(Thr) [cytoplasm] + 0.045 Val-tRNA(Val) [cytoplasm] + 0.004 Trp-tRNA(Trp) [cytoplasm] + 0.019 Tyr-tRNA(Tyr) [cytoplasm] + 0.001 FAD [cytoplasm] + 0.966 ATP [cytoplasm] + 0.483 ATP [mitochondrion] + 0.483 H2O [mitochondrion] → 0.033 tRNA(Ala) [cytoplasm] + 0.966 GDP [cytoplasm] + 1.932 phosphate [cytoplasm] + 2.415 H+ [cytoplasm] + 0.005 tRNA(Cys) [cytoplasm] + 0.024 tRNA(Asp) [cytoplasm] + 0.035 tRNA(Glu) [cytoplasm] + 0.017 tRNA(Phe) [cytoplasm] + 0.043 tRNA(Gly) [cytoplasm] + 0.015 tRNA(His) [cytoplasm] + 0.032 tRNA(Ile) [cytoplasm] + 0.042 tRNA(Lys) [cytoplasm] + 0.034 tRNA(Leu) [cytoplasm] + 0.009 tRNA(Met) [cytoplasm] + 0.028 tRNA(Asn) [cytoplasm] + 0.014 tRNA(Pro) [cytoplasm] + 0.011 tRNA(Gln) [cytoplasm] + 0.018 tRNA(Arg) [cytoplasm] + 0.029 tRNA(Ser) [cytoplasm] + 0.026 tRNA(Thr) [cytoplasm] + 0.045 tRNA(Val) [cytoplasm] + 0.004 tRNA(Trp) [cytoplasm] + 0.019 tRNA(Tyr) [cytoplasm] + 0.483 capacity pm_translation [cytoplasm] + 0.966 ADP [cytoplasm] + 0.02415 capacity pm_folding [cytoplasm] + 0.02415 capacity pm_tom_translocation [cytoplasm] + 0.483 ADP [mitochondrion] + 0.483 phosphate [mitochondrion] + 0.483 H+ [mitochondrion] + 0.02415 capacity pm_tim23_translocation [cytoplasm] + macromolecule YPL091W (P41921) [mitochondrion]. production reaction for YPL091W (µmol), no gene assigned.
- macromolecule YPL091W (P41921) [mitochondrion] + 236.196 fwd efficiency TRDRm_iso2_enzyme [cytoplasm] → 0.483 compartment density for m [mitochondrion] + 0.483 compartment density for cell [cell]. TRDRm_iso2_enzyme concentration (µmol), encoded by GLR1 [YPL091W].
- macromolecule YPL091W (P41921) [mitochondrion] + 182.394 fwd efficiency GTHOm_enzyme [cytoplasm] → 0.483 compartment density for m [mitochondrion] + 0.483 compartment density for cell [cell]. GTHOm_enzyme concentration (µmol), encoded by GLR1 [YPL091W].
- macromolecule YPL091W (P41921) [mitochondrion] + 182.394 fwd efficiency GTHOr_enzyme [cytoplasm] → 0.483 compartment density for m [mitochondrion] + 0.483 compartment density for cell [cell]. GTHOr_enzyme concentration (µmol), encoded by GLR1 [YPL091W].
- 0.028 Ala-tRNA(Ala) [cytoplasm] + 0.916 GTP [cytoplasm] + 3.206 H2O [cytoplasm] + 0.01 Cys-tRNA(Cys) [cytoplasm] + 0.008 Asp-tRNA(Asp) [cytoplasm] + 0.018 Glu-tRNA(Glu) [cytoplasm] + 0.033 Phe-tRNA(Phe) [cytoplasm] + 0.025 Gly-tRNA(Gly) [cytoplasm] + 0.008 His-tRNA(His) [cytoplasm] + 0.042 Ile-tRNA(Ile) [cytoplasm] + 0.021 Lys-tRNA(Lys) [cytoplasm] + 0.052 Leu-tRNA(Leu) [cytoplasm] + 0.021 Met-tRNA(Met) [cytoplasm] + 0.023 Asn-tRNA(Asn) [cytoplasm] + 0.016 Pro-tRNA(Pro) [cytoplasm] + 0.009 Gln-tRNA(Gln) [cytoplasm] + 0.012 Arg-tRNA(Arg) [cytoplasm] + 0.032 Ser-tRNA(Ser) [cytoplasm] + 0.027 Thr-tRNA(Thr) [cytoplasm] + 0.033 Val-tRNA(Val) [cytoplasm] + 0.012 Trp-tRNA(Trp) [cytoplasm] + 0.028 Tyr-tRNA(Tyr) [cytoplasm] + 2.29 ATP [cytoplasm] + 0.001 GPI anchored protein (1 short and 1 long chain FAs) [endoplasmic reticulum] + 0.002 protein N-glycosylated [cell envelope] → 0.028 tRNA(Ala) [cytoplasm] + 0.916 GDP [cytoplasm] + 3.206 phosphate [cytoplasm] + 3.664 H+ [cytoplasm] + 0.01 tRNA(Cys) [cytoplasm] + 0.008 tRNA(Asp) [cytoplasm] + 0.018 tRNA(Glu) [cytoplasm] + 0.033 tRNA(Phe) [cytoplasm] + 0.025 tRNA(Gly) [cytoplasm] + 0.008 tRNA(His) [cytoplasm] + 0.042 tRNA(Ile) [cytoplasm] + 0.021 tRNA(Lys) [cytoplasm] + 0.052 tRNA(Leu) [cytoplasm] + 0.021 tRNA(Met) [cytoplasm] + 0.023 tRNA(Asn) [cytoplasm] + 0.016 tRNA(Pro) [cytoplasm] + 0.009 tRNA(Gln) [cytoplasm] + 0.012 tRNA(Arg) [cytoplasm] + 0.032 tRNA(Ser) [cytoplasm] + 0.027 tRNA(Thr) [cytoplasm] + 0.033 tRNA(Val) [cytoplasm] + 0.012 tRNA(Trp) [cytoplasm] + 0.028 tRNA(Tyr) [cytoplasm] + 0.458 capacity pm_translation [cytoplasm] + 2.29 ADP [cytoplasm] + 0.0229 capacity pm_folding [cytoplasm] + 0.003 protein [endoplasmic reticulum] + 0.458 capacity pm_secretion [cytoplasm] + macromolecule YPL092W (P41930) [cell envelope]. production reaction for YPL092W (µmol), no gene assigned.
- macromolecule YPL092W (P41930) [cell envelope] + 45 fwd efficiency SO3ti_enzyme [cytoplasm] → 0.458 compartment density for ce [cell envelope] + 0.458 compartment density for cell [cell]. SO3ti_enzyme concentration (µmol), encoded by SSU1 [YPL092W].
- 0.027 Ala-tRNA(Ala) [cytoplasm] + 0.912 GTP [cytoplasm] + 1.824 H2O [cytoplasm] + 0.006 Cys-tRNA(Cys) [cytoplasm] + 0.021 Asp-tRNA(Asp) [cytoplasm] + 0.03 Glu-tRNA(Glu) [cytoplasm] + 0.026 Phe-tRNA(Phe) [cytoplasm] + 0.03 Gly-tRNA(Gly) [cytoplasm] + 0.016 His-tRNA(His) [cytoplasm] + 0.014 Ile-tRNA(Ile) [cytoplasm] + 0.03 Lys-tRNA(Lys) [cytoplasm] + 0.048 Leu-tRNA(Leu) [cytoplasm] + 0.005 Met-tRNA(Met) [cytoplasm] + 0.025 Asn-tRNA(Asn) [cytoplasm] + 0.023 Pro-tRNA(Pro) [cytoplasm] + 0.012 Gln-tRNA(Gln) [cytoplasm] + 0.021 Arg-tRNA(Arg) [cytoplasm] + 0.031 Ser-tRNA(Ser) [cytoplasm] + 0.034 Thr-tRNA(Thr) [cytoplasm] + 0.03 Val-tRNA(Val) [cytoplasm] + 0.009 Trp-tRNA(Trp) [cytoplasm] + 0.018 Tyr-tRNA(Tyr) [cytoplasm] + 0.912 ATP [cytoplasm] + 0.456 ATP [mitochondrion] + 0.456 H2O [mitochondrion] → 0.027 tRNA(Ala) [cytoplasm] + 0.912 GDP [cytoplasm] + 1.824 phosphate [cytoplasm] + 2.28 H+ [cytoplasm] + 0.006 tRNA(Cys) [cytoplasm] + 0.021 tRNA(Asp) [cytoplasm] + 0.03 tRNA(Glu) [cytoplasm] + 0.026 tRNA(Phe) [cytoplasm] + 0.03 tRNA(Gly) [cytoplasm] + 0.016 tRNA(His) [cytoplasm] + 0.014 tRNA(Ile) [cytoplasm] + 0.03 tRNA(Lys) [cytoplasm] + 0.048 tRNA(Leu) [cytoplasm] + 0.005 tRNA(Met) [cytoplasm] + 0.025 tRNA(Asn) [cytoplasm] + 0.023 tRNA(Pro) [cytoplasm] + 0.012 tRNA(Gln) [cytoplasm] + 0.021 tRNA(Arg) [cytoplasm] + 0.031 tRNA(Ser) [cytoplasm] + 0.034 tRNA(Thr) [cytoplasm] + 0.03 tRNA(Val) [cytoplasm] + 0.009 tRNA(Trp) [cytoplasm] + 0.018 tRNA(Tyr) [cytoplasm] + 0.456 capacity pm_translation [cytoplasm] + 0.912 ADP [cytoplasm] + 0.0228 capacity pm_folding [cytoplasm] + 0.0228 capacity pm_tom_translocation [cytoplasm] + 0.456 ADP [mitochondrion] + 0.456 phosphate [mitochondrion] + 0.456 H+ [mitochondrion] + 0.0228 capacity pm_tim23_translocation [cytoplasm] + macromolecule YPL095C (Q02891) [mitochondrion]. production reaction for YPL095C (µmol), no gene assigned.
- macromolecule YPL095C (Q02891) [mitochondrion] + 106.344 fwd efficiency r_4680_iso2_enzyme [cytoplasm] + 106.344 rev efficiency r_4680_iso2_enzyme [cytoplasm] → 0.456 compartment density for m [mitochondrion] + 0.456 compartment density for cell [cell]. r_4680_iso2_enzyme concentration (µmol), encoded by EEB1 [YPL095C].
- macromolecule YPL095C (Q02891) [mitochondrion] + 106.344 fwd efficiency r_4629_iso2_enzyme [cytoplasm] + 106.344 rev efficiency r_4629_iso2_enzyme [cytoplasm] → 0.456 compartment density for m [mitochondrion] + 0.456 compartment density for cell [cell]. r_4629_iso2_enzyme concentration (µmol), encoded by EEB1 [YPL095C].
- macromolecule YPL095C (Q02891) [mitochondrion] + 106.344 fwd efficiency r_4631_iso2_enzyme [cytoplasm] + 106.344 rev efficiency r_4631_iso2_enzyme [cytoplasm] → 0.456 compartment density for m [mitochondrion] + 0.456 compartment density for cell [cell]. r_4631_iso2_enzyme concentration (µmol), encoded by EEB1 [YPL095C].
- macromolecule YPL095C (Q02891) [mitochondrion] + 25.992 fwd efficiency r_4630_iso2_enzyme [cytoplasm] + 25.992 rev efficiency r_4630_iso2_enzyme [cytoplasm] → 0.456 compartment density for m [mitochondrion] + 0.456 compartment density for cell [cell]. r_4630_iso2_enzyme concentration (µmol), encoded by EEB1 [YPL095C].
- macromolecule YPL095C (Q02891) [mitochondrion] + 106.344 fwd efficiency r_4633_iso2_enzyme [cytoplasm] + 106.344 rev efficiency r_4633_iso2_enzyme [cytoplasm] → 0.456 compartment density for m [mitochondrion] + 0.456 compartment density for cell [cell]. r_4633_iso2_enzyme concentration (µmol), encoded by EEB1 [YPL095C].
- 0.023 Ala-tRNA(Ala) [cytoplasm] + 0.984 GTP [cytoplasm] + 1.968 H2O [cytoplasm] + 0.007 Cys-tRNA(Cys) [cytoplasm] + 0.029 Asp-tRNA(Asp) [cytoplasm] + 0.02 Glu-tRNA(Glu) [cytoplasm] + 0.022 Phe-tRNA(Phe) [cytoplasm] + 0.034 Gly-tRNA(Gly) [cytoplasm] + 0.008 His-tRNA(His) [cytoplasm] + 0.035 Ile-tRNA(Ile) [cytoplasm] + 0.034 Lys-tRNA(Lys) [cytoplasm] + 0.055 Leu-tRNA(Leu) [cytoplasm] + 0.007 Met-tRNA(Met) [cytoplasm] + 0.029 Asn-tRNA(Asn) [cytoplasm] + 0.016 Pro-tRNA(Pro) [cytoplasm] + 0.022 Gln-tRNA(Gln) [cytoplasm] + 0.028 Arg-tRNA(Arg) [cytoplasm] + 0.043 Ser-tRNA(Ser) [cytoplasm] + 0.025 Thr-tRNA(Thr) [cytoplasm] + 0.033 Val-tRNA(Val) [cytoplasm] + 0.003 Trp-tRNA(Trp) [cytoplasm] + 0.019 Tyr-tRNA(Tyr) [cytoplasm] + 0.984 ATP [cytoplasm] + 0.492 ATP [mitochondrion] + 0.492 H2O [mitochondrion] → 0.023 tRNA(Ala) [cytoplasm] + 0.984 GDP [cytoplasm] + 1.968 phosphate [cytoplasm] + 2.46 H+ [cytoplasm] + 0.007 tRNA(Cys) [cytoplasm] + 0.029 tRNA(Asp) [cytoplasm] + 0.02 tRNA(Glu) [cytoplasm] + 0.022 tRNA(Phe) [cytoplasm] + 0.034 tRNA(Gly) [cytoplasm] + 0.008 tRNA(His) [cytoplasm] + 0.035 tRNA(Ile) [cytoplasm] + 0.034 tRNA(Lys) [cytoplasm] + 0.055 tRNA(Leu) [cytoplasm] + 0.007 tRNA(Met) [cytoplasm] + 0.029 tRNA(Asn) [cytoplasm] + 0.016 tRNA(Pro) [cytoplasm] + 0.022 tRNA(Gln) [cytoplasm] + 0.028 tRNA(Arg) [cytoplasm] + 0.043 tRNA(Ser) [cytoplasm] + 0.025 tRNA(Thr) [cytoplasm] + 0.033 tRNA(Val) [cytoplasm] + 0.003 tRNA(Trp) [cytoplasm] + 0.019 tRNA(Tyr) [cytoplasm] + 0.492 capacity pm_translation [cytoplasm] + 0.984 ADP [cytoplasm] + 0.0246 capacity pm_folding [cytoplasm] + 0.0246 capacity pm_tom_translocation [cytoplasm] + 0.492 ADP [mitochondrion] + 0.492 phosphate [mitochondrion] + 0.492 H+ [mitochondrion] + 0.0246 capacity pm_tim23_translocation [cytoplasm] + macromolecule YPL097W (P48527) [mitochondrion]. production reaction for YPL097W (µmol), no gene assigned.
- macromolecule YPL097W (P48527) [mitochondrion] + 5.022 fwd efficiency TYRTRSm_enzyme [cytoplasm] → 0.492 compartment density for m [mitochondrion] + 0.492 compartment density for cell [cell]. TYRTRSm_enzyme concentration (µmol), encoded by MSY1 [YPL097W].
- 0.035 Ala-tRNA(Ala) [cytoplasm] + 1.316 GTP [cytoplasm] + 2.632 H2O [cytoplasm] + 0.008 Cys-tRNA(Cys) [cytoplasm] + 0.039 Asp-tRNA(Asp) [cytoplasm] + 0.046 Glu-tRNA(Glu) [cytoplasm] + 0.039 Phe-tRNA(Phe) [cytoplasm] + 0.032 Gly-tRNA(Gly) [cytoplasm] + 0.012 His-tRNA(His) [cytoplasm] + 0.043 Ile-tRNA(Ile) [cytoplasm] + 0.061 Lys-tRNA(Lys) [cytoplasm] + 0.062 Leu-tRNA(Leu) [cytoplasm] + 0.015 Met-tRNA(Met) [cytoplasm] + 0.037 Asn-tRNA(Asn) [cytoplasm] + 0.034 Pro-tRNA(Pro) [cytoplasm] + 0.023 Gln-tRNA(Gln) [cytoplasm] + 0.034 Arg-tRNA(Arg) [cytoplasm] + 0.045 Ser-tRNA(Ser) [cytoplasm] + 0.03 Thr-tRNA(Thr) [cytoplasm] + 0.036 Val-tRNA(Val) [cytoplasm] + 0.005 Trp-tRNA(Trp) [cytoplasm] + 0.022 Tyr-tRNA(Tyr) [cytoplasm] + 1.316 ATP [cytoplasm] + 0.658 ATP [mitochondrion] + 0.658 H2O [mitochondrion] → 0.035 tRNA(Ala) [cytoplasm] + 1.316 GDP [cytoplasm] + 2.632 phosphate [cytoplasm] + 3.29 H+ [cytoplasm] + 0.008 tRNA(Cys) [cytoplasm] + 0.039 tRNA(Asp) [cytoplasm] + 0.046 tRNA(Glu) [cytoplasm] + 0.039 tRNA(Phe) [cytoplasm] + 0.032 tRNA(Gly) [cytoplasm] + 0.012 tRNA(His) [cytoplasm] + 0.043 tRNA(Ile) [cytoplasm] + 0.061 tRNA(Lys) [cytoplasm] + 0.062 tRNA(Leu) [cytoplasm] + 0.015 tRNA(Met) [cytoplasm] + 0.037 tRNA(Asn) [cytoplasm] + 0.034 tRNA(Pro) [cytoplasm] + 0.023 tRNA(Gln) [cytoplasm] + 0.034 tRNA(Arg) [cytoplasm] + 0.045 tRNA(Ser) [cytoplasm] + 0.03 tRNA(Thr) [cytoplasm] + 0.036 tRNA(Val) [cytoplasm] + 0.005 tRNA(Trp) [cytoplasm] + 0.022 tRNA(Tyr) [cytoplasm] + 0.658 capacity pm_translation [cytoplasm] + 1.316 ADP [cytoplasm] + 0.0329 capacity pm_folding [cytoplasm] + 0.0329 capacity pm_tom_translocation [cytoplasm] + 0.658 ADP [mitochondrion] + 0.658 phosphate [mitochondrion] + 0.658 H+ [mitochondrion] + 0.0329 capacity pm_tim23_translocation [cytoplasm] + macromolecule YPL104W (P15179) [mitochondrion]. production reaction for YPL104W (µmol), no gene assigned.
- macromolecule YPL104W (P15179) [mitochondrion] + 4.356 fwd efficiency ASPTRSm_enzyme [cytoplasm] → 0.658 compartment density for m [mitochondrion] + 0.658 compartment density for cell [cell]. ASPTRSm_enzyme concentration (µmol), encoded by MSD1 [YPL104W].
- 0.064 Ala-tRNA(Ala) + 1.386 GTP + 2.079 H2O + 0.005 Cys-tRNA(Cys) + 0.046 Asp-tRNA(Asp) + 0.072 Glu-tRNA(Glu) + 0.027 Phe-tRNA(Phe) + 0.035 Gly-tRNA(Gly) + 0.012 His-tRNA(His) + 0.043 Ile-tRNA(Ile) + 0.065 Lys-tRNA(Lys) + 0.052 Leu-tRNA(Leu) + 0.011 Met-tRNA(Met) + 0.029 Asn-tRNA(Asn) + 0.031 Pro-tRNA(Pro) + 0.022 Gln-tRNA(Gln) + 0.026 Arg-tRNA(Arg) + 0.039 Ser-tRNA(Ser) + 0.046 Thr-tRNA(Thr) + 0.045 Val-tRNA(Val) + 0.004 Trp-tRNA(Trp) + 0.019 Tyr-tRNA(Tyr) + 0.693 ATP → 0.064 tRNA(Ala) + 1.386 GDP + 2.079 phosphate + 2.772 H+ + 0.005 tRNA(Cys) + 0.046 tRNA(Asp) + 0.072 tRNA(Glu) + 0.027 tRNA(Phe) + 0.035 tRNA(Gly) + 0.012 tRNA(His) + 0.043 tRNA(Ile) + 0.065 tRNA(Lys) + 0.052 tRNA(Leu) + 0.011 tRNA(Met) + 0.029 tRNA(Asn) + 0.031 tRNA(Pro) + 0.022 tRNA(Gln) + 0.026 tRNA(Arg) + 0.039 tRNA(Ser) + 0.046 tRNA(Thr) + 0.045 tRNA(Val) + 0.004 tRNA(Trp) + 0.019 tRNA(Tyr) + 0.693 capacity pm_translation + 0.693 ADP + 0.03465 capacity pm_folding + macromolecule YPL106C (P32589) in the cytoplasm. production reaction for YPL106C (µmol), no gene assigned.
- 0.074 Ala-tRNA(Ala) + 2.446 GTP + 3.669 H2O + 0.014 Cys-tRNA(Cys) + 0.073 Asp-tRNA(Asp) + 0.082 Glu-tRNA(Glu) + 0.047 Phe-tRNA(Phe) + 0.058 Gly-tRNA(Gly) + 0.037 His-tRNA(His) + 0.088 Ile-tRNA(Ile) + 0.087 Lys-tRNA(Lys) + 0.136 Leu-tRNA(Leu) + 0.023 Met-tRNA(Met) + 0.088 Asn-tRNA(Asn) + 0.044 Pro-tRNA(Pro) + 0.035 Gln-tRNA(Gln) + 0.055 Arg-tRNA(Arg) + 0.102 Ser-tRNA(Ser) + 0.064 Thr-tRNA(Thr) + 0.07 Val-tRNA(Val) + 0.013 Trp-tRNA(Trp) + 0.033 Tyr-tRNA(Tyr) + 0.001 Mg(2+) + 1.223 ATP → 0.074 tRNA(Ala) + 2.446 GDP + 3.669 phosphate + 4.892 H+ + 0.014 tRNA(Cys) + 0.073 tRNA(Asp) + 0.082 tRNA(Glu) + 0.047 tRNA(Phe) + 0.058 tRNA(Gly) + 0.037 tRNA(His) + 0.088 tRNA(Ile) + 0.087 tRNA(Lys) + 0.136 tRNA(Leu) + 0.023 tRNA(Met) + 0.088 tRNA(Asn) + 0.044 tRNA(Pro) + 0.035 tRNA(Gln) + 0.055 tRNA(Arg) + 0.102 tRNA(Ser) + 0.064 tRNA(Thr) + 0.07 tRNA(Val) + 0.013 tRNA(Trp) + 0.033 tRNA(Tyr) + 1.223 capacity pm_translation + 1.223 ADP + 0.06115 capacity pm_folding + macromolecule YPL110C (Q02979) in the cytoplasm. production reaction for YPL110C (µmol), no gene assigned.
- macromolecule YPL110C (Q02979) [cytoplasm] + 19.242 fwd efficiency GPDDA1_enzyme [cytoplasm] → 1.223 compartment density for c [cytoplasm] + 1.223 compartment density for cell [cell]. GPDDA1_enzyme concentration (µmol), encoded by GDE1 [YPL110C].
- 0.026 Ala-tRNA(Ala) + 0.666 GTP + 0.999 H2O + 0.006 Cys-tRNA(Cys) + 0.021 Asp-tRNA(Asp) + 0.02 Glu-tRNA(Glu) + 0.006 Phe-tRNA(Phe) + 0.035 Gly-tRNA(Gly) + 0.01 His-tRNA(His) + 0.021 Ile-tRNA(Ile) + 0.022 Lys-tRNA(Lys) + 0.035 Leu-tRNA(Leu) + 0.01 Met-tRNA(Met) + 0.013 Asn-tRNA(Asn) + 0.018 Pro-tRNA(Pro) + 0.004 Gln-tRNA(Gln) + 0.008 Arg-tRNA(Arg) + 0.022 Ser-tRNA(Ser) + 0.016 Thr-tRNA(Thr) + 0.026 Val-tRNA(Val) + 0.003 Trp-tRNA(Trp) + 0.011 Tyr-tRNA(Tyr) + 0.002 Mn(2+) + 0.333 ATP → 0.026 tRNA(Ala) + 0.666 GDP + 0.999 phosphate + 1.332 H+ + 0.006 tRNA(Cys) + 0.021 tRNA(Asp) + 0.02 tRNA(Glu) + 0.006 tRNA(Phe) + 0.035 tRNA(Gly) + 0.01 tRNA(His) + 0.021 tRNA(Ile) + 0.022 tRNA(Lys) + 0.035 tRNA(Leu) + 0.01 tRNA(Met) + 0.013 tRNA(Asn) + 0.018 tRNA(Pro) + 0.004 tRNA(Gln) + 0.008 tRNA(Arg) + 0.022 tRNA(Ser) + 0.016 tRNA(Thr) + 0.026 tRNA(Val) + 0.003 tRNA(Trp) + 0.011 tRNA(Tyr) + 0.333 capacity pm_translation + 0.333 ADP + 0.01665 capacity pm_folding + macromolecule YPL111W (P00812) in the cytoplasm. production reaction for YPL111W (µmol), no gene assigned.
- 3 macromolecule YPL111W (P00812) [cytoplasm] + 27 fwd efficiency ARGN_enzyme [cytoplasm] → 0.999 compartment density for c [cytoplasm] + 0.999 compartment density for cell [cell]. ARGN_enzyme concentration (µmol), encoded by CAR1 [YPL111W].
- 0.013 Ala-tRNA(Ala) + 0.576 GTP + 0.864 H2O + 0.007 Cys-tRNA(Cys) + 0.021 Asp-tRNA(Asp) + 0.028 Glu-tRNA(Glu) + 0.014 Phe-tRNA(Phe) + 0.013 Gly-tRNA(Gly) + 0.01 His-tRNA(His) + 0.02 Ile-tRNA(Ile) + 0.019 Lys-tRNA(Lys) + 0.026 Leu-tRNA(Leu) + 0.007 Met-tRNA(Met) + 0.022 Asn-tRNA(Asn) + 0.014 Pro-tRNA(Pro) + 0.01 Gln-tRNA(Gln) + 0.01 Arg-tRNA(Arg) + 0.014 Ser-tRNA(Ser) + 0.016 Thr-tRNA(Thr) + 0.011 Val-tRNA(Val) + 0.007 Trp-tRNA(Trp) + 0.006 Tyr-tRNA(Tyr) + 0.001 Mg(2+) + 0.288 ATP → 0.013 tRNA(Ala) + 0.576 GDP + 0.864 phosphate + 1.152 H+ + 0.007 tRNA(Cys) + 0.021 tRNA(Asp) + 0.028 tRNA(Glu) + 0.014 tRNA(Phe) + 0.013 tRNA(Gly) + 0.01 tRNA(His) + 0.02 tRNA(Ile) + 0.019 tRNA(Lys) + 0.026 tRNA(Leu) + 0.007 tRNA(Met) + 0.022 tRNA(Asn) + 0.014 tRNA(Pro) + 0.01 tRNA(Gln) + 0.01 tRNA(Arg) + 0.014 tRNA(Ser) + 0.016 tRNA(Thr) + 0.011 tRNA(Val) + 0.007 tRNA(Trp) + 0.006 tRNA(Tyr) + 0.288 capacity pm_translation + 0.288 ADP + 0.0144 capacity pm_folding + macromolecule YPL117C (P15496) in the cytoplasm. production reaction for YPL117C (µmol), no gene assigned.
- macromolecule YPL117C (P15496) [cytoplasm] + 45.9917 fwd efficiency IPDDI_enzyme [cytoplasm] + 41.3926 rev efficiency IPDDI_enzyme [cytoplasm] → 0.288 compartment density for c [cytoplasm] + 0.288 compartment density for cell [cell]. IPDDI_enzyme concentration (µmol), encoded by IDI1 [YPL117C].
- 0.015 Ala-tRNA(Ala) [cytoplasm] + 0.688 GTP [cytoplasm] + 1.376 H2O [cytoplasm] + 0.012 Asp-tRNA(Asp) [cytoplasm] + 0.023 Glu-tRNA(Glu) [cytoplasm] + 0.019 Phe-tRNA(Phe) [cytoplasm] + 0.02 Gly-tRNA(Gly) [cytoplasm] + 0.006 His-tRNA(His) [cytoplasm] + 0.023 Ile-tRNA(Ile) [cytoplasm] + 0.034 Lys-tRNA(Lys) [cytoplasm] + 0.032 Leu-tRNA(Leu) [cytoplasm] + 0.008 Met-tRNA(Met) [cytoplasm] + 0.027 Asn-tRNA(Asn) [cytoplasm] + 0.019 Pro-tRNA(Pro) [cytoplasm] + 0.011 Gln-tRNA(Gln) [cytoplasm] + 0.022 Arg-tRNA(Arg) [cytoplasm] + 0.024 Ser-tRNA(Ser) [cytoplasm] + 0.02 Thr-tRNA(Thr) [cytoplasm] + 0.017 Val-tRNA(Val) [cytoplasm] + 0.004 Trp-tRNA(Trp) [cytoplasm] + 0.008 Tyr-tRNA(Tyr) [cytoplasm] + 0.688 ATP [cytoplasm] + 0.344 ATP [mitochondrion] + 0.344 H2O [mitochondrion] → 0.015 tRNA(Ala) [cytoplasm] + 0.688 GDP [cytoplasm] + 1.376 phosphate [cytoplasm] + 1.72 H+ [cytoplasm] + 0.012 tRNA(Asp) [cytoplasm] + 0.023 tRNA(Glu) [cytoplasm] + 0.019 tRNA(Phe) [cytoplasm] + 0.02 tRNA(Gly) [cytoplasm] + 0.006 tRNA(His) [cytoplasm] + 0.023 tRNA(Ile) [cytoplasm] + 0.034 tRNA(Lys) [cytoplasm] + 0.032 tRNA(Leu) [cytoplasm] + 0.008 tRNA(Met) [cytoplasm] + 0.027 tRNA(Asn) [cytoplasm] + 0.019 tRNA(Pro) [cytoplasm] + 0.011 tRNA(Gln) [cytoplasm] + 0.022 tRNA(Arg) [cytoplasm] + 0.024 tRNA(Ser) [cytoplasm] + 0.02 tRNA(Thr) [cytoplasm] + 0.017 tRNA(Val) [cytoplasm] + 0.004 tRNA(Trp) [cytoplasm] + 0.008 tRNA(Tyr) [cytoplasm] + 0.344 capacity pm_translation [cytoplasm] + 0.688 ADP [cytoplasm] + 0.0172 capacity pm_folding [cytoplasm] + 0.0172 capacity pm_tom_translocation [cytoplasm] + 0.344 ADP [mitochondrion] + 0.344 phosphate [mitochondrion] + 0.344 H+ [mitochondrion] + 0.0172 capacity pm_tim23_translocation [cytoplasm] + macromolecule YPL118W (Q02950) [mitochondrion]. production reaction for YPL118W (µmol), no gene assigned.
- 0.02 Ala-tRNA(Ala) [cytoplasm] + 1.114 GTP [cytoplasm] + 1.671 H2O [cytoplasm] + 0.006 Cys-tRNA(Cys) [cytoplasm] + 0.039 Asp-tRNA(Asp) [cytoplasm] + 0.042 Glu-tRNA(Glu) [cytoplasm] + 0.016 Phe-tRNA(Phe) [cytoplasm] + 0.018 Gly-tRNA(Gly) [cytoplasm] + 0.006 His-tRNA(His) [cytoplasm] + 0.039 Ile-tRNA(Ile) [cytoplasm] + 0.043 Lys-tRNA(Lys) [cytoplasm] + 0.073 Leu-tRNA(Leu) [cytoplasm] + 0.009 Met-tRNA(Met) [cytoplasm] + 0.062 Asn-tRNA(Asn) [cytoplasm] + 0.014 Pro-tRNA(Pro) [cytoplasm] + 0.03 Gln-tRNA(Gln) [cytoplasm] + 0.018 Arg-tRNA(Arg) [cytoplasm] + 0.054 Ser-tRNA(Ser) [cytoplasm] + 0.036 Thr-tRNA(Thr) [cytoplasm] + 0.016 Val-tRNA(Val) [cytoplasm] + 0.004 Trp-tRNA(Trp) [cytoplasm] + 0.012 Tyr-tRNA(Tyr) [cytoplasm] + 0.557 ATP [cytoplasm] → 0.02 tRNA(Ala) [cytoplasm] + 1.114 GDP [cytoplasm] + 1.671 phosphate [cytoplasm] + 2.228 H+ [cytoplasm] + 0.006 tRNA(Cys) [cytoplasm] + 0.039 tRNA(Asp) [cytoplasm] + 0.042 tRNA(Glu) [cytoplasm] + 0.016 tRNA(Phe) [cytoplasm] + 0.018 tRNA(Gly) [cytoplasm] + 0.006 tRNA(His) [cytoplasm] + 0.039 tRNA(Ile) [cytoplasm] + 0.043 tRNA(Lys) [cytoplasm] + 0.073 tRNA(Leu) [cytoplasm] + 0.009 tRNA(Met) [cytoplasm] + 0.062 tRNA(Asn) [cytoplasm] + 0.014 tRNA(Pro) [cytoplasm] + 0.03 tRNA(Gln) [cytoplasm] + 0.018 tRNA(Arg) [cytoplasm] + 0.054 tRNA(Ser) [cytoplasm] + 0.036 tRNA(Thr) [cytoplasm] + 0.016 tRNA(Val) [cytoplasm] + 0.004 tRNA(Trp) [cytoplasm] + 0.012 tRNA(Tyr) [cytoplasm] + 0.557 capacity pm_translation [cytoplasm] + 0.557 ADP [cytoplasm] + 0.02785 capacity pm_folding [cytoplasm] + macromolecule YPL120W (Q02948) [vacuole]. production reaction for YPL120W (µmol), no gene assigned.
- 0.032 Ala-tRNA(Ala) + 0.594 GTP + 0.891 H2O + 0.001 Cys-tRNA(Cys) + 0.019 Asp-tRNA(Asp) + 0.027 Glu-tRNA(Glu) + 0.014 Phe-tRNA(Phe) + 0.02 Gly-tRNA(Gly) + 0.006 His-tRNA(His) + 0.014 Ile-tRNA(Ile) + 0.022 Lys-tRNA(Lys) + 0.023 Leu-tRNA(Leu) + 0.002 Met-tRNA(Met) + 0.004 Asn-tRNA(Asn) + 0.01 Pro-tRNA(Pro) + 0.012 Gln-tRNA(Gln) + 0.022 Arg-tRNA(Arg) + 0.016 Ser-tRNA(Ser) + 0.021 Thr-tRNA(Thr) + 0.013 Val-tRNA(Val) + 0.002 Trp-tRNA(Trp) + 0.017 Tyr-tRNA(Tyr) + 0.297 ATP → 0.032 tRNA(Ala) + 0.594 GDP + 0.891 phosphate + 1.188 H+ + 0.001 tRNA(Cys) + 0.019 tRNA(Asp) + 0.027 tRNA(Glu) + 0.014 tRNA(Phe) + 0.02 tRNA(Gly) + 0.006 tRNA(His) + 0.014 tRNA(Ile) + 0.022 tRNA(Lys) + 0.023 tRNA(Leu) + 0.002 tRNA(Met) + 0.004 tRNA(Asn) + 0.01 tRNA(Pro) + 0.012 tRNA(Gln) + 0.022 tRNA(Arg) + 0.016 tRNA(Ser) + 0.021 tRNA(Thr) + 0.013 tRNA(Val) + 0.002 tRNA(Trp) + 0.017 tRNA(Tyr) + 0.297 capacity pm_translation + 0.297 ADP + 0.01485 capacity pm_folding + macromolecule YPL131W (P26321) in the cytoplasm. production reaction for YPL131W (µmol), no gene assigned.
- 0.025 Ala-tRNA(Ala) [cytoplasm] + 0.62 GTP [cytoplasm] + 1.24 H2O [cytoplasm] + 0.002 Cys-tRNA(Cys) [cytoplasm] + 0.009 Asp-tRNA(Asp) [cytoplasm] + 0.012 Glu-tRNA(Glu) [cytoplasm] + 0.019 Phe-tRNA(Phe) [cytoplasm] + 0.026 Gly-tRNA(Gly) [cytoplasm] + 0.004 His-tRNA(His) [cytoplasm] + 0.019 Ile-tRNA(Ile) [cytoplasm] + 0.027 Lys-tRNA(Lys) [cytoplasm] + 0.028 Leu-tRNA(Leu) [cytoplasm] + 0.008 Met-tRNA(Met) [cytoplasm] + 0.011 Asn-tRNA(Asn) [cytoplasm] + 0.016 Pro-tRNA(Pro) [cytoplasm] + 0.01 Gln-tRNA(Gln) [cytoplasm] + 0.013 Arg-tRNA(Arg) [cytoplasm] + 0.016 Ser-tRNA(Ser) [cytoplasm] + 0.02 Thr-tRNA(Thr) [cytoplasm] + 0.031 Val-tRNA(Val) [cytoplasm] + 0.003 Trp-tRNA(Trp) [cytoplasm] + 0.011 Tyr-tRNA(Tyr) [cytoplasm] + 0.62 ATP [cytoplasm] + 0.31 ATP [mitochondrion] + 0.31 H2O [mitochondrion] → 0.025 tRNA(Ala) [cytoplasm] + 0.62 GDP [cytoplasm] + 1.24 phosphate [cytoplasm] + 1.55 H+ [cytoplasm] + 0.002 tRNA(Cys) [cytoplasm] + 0.009 tRNA(Asp) [cytoplasm] + 0.012 tRNA(Glu) [cytoplasm] + 0.019 tRNA(Phe) [cytoplasm] + 0.026 tRNA(Gly) [cytoplasm] + 0.004 tRNA(His) [cytoplasm] + 0.019 tRNA(Ile) [cytoplasm] + 0.027 tRNA(Lys) [cytoplasm] + 0.028 tRNA(Leu) [cytoplasm] + 0.008 tRNA(Met) [cytoplasm] + 0.011 tRNA(Asn) [cytoplasm] + 0.016 tRNA(Pro) [cytoplasm] + 0.01 tRNA(Gln) [cytoplasm] + 0.013 tRNA(Arg) [cytoplasm] + 0.016 tRNA(Ser) [cytoplasm] + 0.02 tRNA(Thr) [cytoplasm] + 0.031 tRNA(Val) [cytoplasm] + 0.003 tRNA(Trp) [cytoplasm] + 0.011 tRNA(Tyr) [cytoplasm] + 0.31 capacity pm_translation [cytoplasm] + 0.62 ADP [cytoplasm] + 0.0155 capacity pm_folding [cytoplasm] + 0.0155 capacity pm_tom_translocation [cytoplasm] + 0.31 ADP [mitochondrion] + 0.31 phosphate [mitochondrion] + 0.31 H+ [mitochondrion] + 0.0155 capacity pm_tim22_translocation [cytoplasm] + macromolecule YPL134C (Q03028) [mitochondrial membrane]. production reaction for YPL134C (µmol), no gene assigned.
- macromolecule YPL134C (Q03028) [mitochondrial membrane] + 100.895 fwd efficiency 2OXOADPTm_iso2_enzyme [cytoplasm] + 100.895 rev efficiency 2OXOADPTm_iso2_enzyme [cytoplasm] → 0.31 compartment density for mm [mitochondrial membrane] + 0.31 compartment density for cell [cell]. 2OXOADPTm_iso2_enzyme concentration (µmol), encoded by ODC1 [YPL134C].
- macromolecule YPL134C (Q03028) [mitochondrial membrane] + 100.895 fwd efficiency AKGMALtm_iso2_enzyme [cytoplasm] → 0.31 compartment density for mm [mitochondrial membrane] + 0.31 compartment density for cell [cell]. AKGMALtm_iso2_enzyme concentration (µmol), encoded by ODC1 [YPL134C].
- 0.043 Ala-tRNA(Ala) [cytoplasm] + 1.74 GTP [cytoplasm] + 2.61 H2O [cytoplasm] + 0.006 Cys-tRNA(Cys) [cytoplasm] + 0.049 Asp-tRNA(Asp) [cytoplasm] + 0.039 Glu-tRNA(Glu) [cytoplasm] + 0.049 Phe-tRNA(Phe) [cytoplasm] + 0.043 Gly-tRNA(Gly) [cytoplasm] + 0.014 His-tRNA(His) [cytoplasm] + 0.077 Ile-tRNA(Ile) [cytoplasm] + 0.065 Lys-tRNA(Lys) [cytoplasm] + 0.107 Leu-tRNA(Leu) [cytoplasm] + 0.019 Met-tRNA(Met) [cytoplasm] + 0.054 Asn-tRNA(Asn) [cytoplasm] + 0.029 Pro-tRNA(Pro) [cytoplasm] + 0.025 Gln-tRNA(Gln) [cytoplasm] + 0.054 Arg-tRNA(Arg) [cytoplasm] + 0.063 Ser-tRNA(Ser) [cytoplasm] + 0.041 Thr-tRNA(Thr) [cytoplasm] + 0.05 Val-tRNA(Val) [cytoplasm] + 0.009 Trp-tRNA(Trp) [cytoplasm] + 0.034 Tyr-tRNA(Tyr) [cytoplasm] + 0.87 ATP [cytoplasm] → 0.043 tRNA(Ala) [cytoplasm] + 1.74 GDP [cytoplasm] + 2.61 phosphate [cytoplasm] + 3.48 H+ [cytoplasm] + 0.006 tRNA(Cys) [cytoplasm] + 0.049 tRNA(Asp) [cytoplasm] + 0.039 tRNA(Glu) [cytoplasm] + 0.049 tRNA(Phe) [cytoplasm] + 0.043 tRNA(Gly) [cytoplasm] + 0.014 tRNA(His) [cytoplasm] + 0.077 tRNA(Ile) [cytoplasm] + 0.065 tRNA(Lys) [cytoplasm] + 0.107 tRNA(Leu) [cytoplasm] + 0.019 tRNA(Met) [cytoplasm] + 0.054 tRNA(Asn) [cytoplasm] + 0.029 tRNA(Pro) [cytoplasm] + 0.025 tRNA(Gln) [cytoplasm] + 0.054 tRNA(Arg) [cytoplasm] + 0.063 tRNA(Ser) [cytoplasm] + 0.041 tRNA(Thr) [cytoplasm] + 0.05 tRNA(Val) [cytoplasm] + 0.009 tRNA(Trp) [cytoplasm] + 0.034 tRNA(Tyr) [cytoplasm] + 0.87 capacity pm_translation [cytoplasm] + 0.87 ADP [cytoplasm] + 0.0435 capacity pm_folding [cytoplasm] + macromolecule YPL147W (P41909) [peroxisome]. production reaction for YPL147W (µmol), no gene assigned.
- 0.009 Ala-tRNA(Ala) [cytoplasm] + 0.346 GTP [cytoplasm] + 0.692 H2O [cytoplasm] + 0.006 Cys-tRNA(Cys) [cytoplasm] + 0.008 Asp-tRNA(Asp) [cytoplasm] + 0.011 Glu-tRNA(Glu) [cytoplasm] + 0.01 Phe-tRNA(Phe) [cytoplasm] + 0.008 Gly-tRNA(Gly) [cytoplasm] + 0.007 His-tRNA(His) [cytoplasm] + 0.008 Ile-tRNA(Ile) [cytoplasm] + 0.015 Lys-tRNA(Lys) [cytoplasm] + 0.02 Leu-tRNA(Leu) [cytoplasm] + 0.004 Met-tRNA(Met) [cytoplasm] + 0.006 Asn-tRNA(Asn) [cytoplasm] + 0.008 Pro-tRNA(Pro) [cytoplasm] + 0.005 Gln-tRNA(Gln) [cytoplasm] + 0.008 Arg-tRNA(Arg) [cytoplasm] + 0.012 Ser-tRNA(Ser) [cytoplasm] + 0.008 Thr-tRNA(Thr) [cytoplasm] + 0.01 Val-tRNA(Val) [cytoplasm] + 0.001 Trp-tRNA(Trp) [cytoplasm] + 0.009 Tyr-tRNA(Tyr) [cytoplasm] + 0.346 ATP [cytoplasm] + 0.173 ATP [mitochondrion] + 0.173 H2O [mitochondrion] → 0.009 tRNA(Ala) [cytoplasm] + 0.346 GDP [cytoplasm] + 0.692 phosphate [cytoplasm] + 0.865 H+ [cytoplasm] + 0.006 tRNA(Cys) [cytoplasm] + 0.008 tRNA(Asp) [cytoplasm] + 0.011 tRNA(Glu) [cytoplasm] + 0.01 tRNA(Phe) [cytoplasm] + 0.008 tRNA(Gly) [cytoplasm] + 0.007 tRNA(His) [cytoplasm] + 0.008 tRNA(Ile) [cytoplasm] + 0.015 tRNA(Lys) [cytoplasm] + 0.02 tRNA(Leu) [cytoplasm] + 0.004 tRNA(Met) [cytoplasm] + 0.006 tRNA(Asn) [cytoplasm] + 0.008 tRNA(Pro) [cytoplasm] + 0.005 tRNA(Gln) [cytoplasm] + 0.008 tRNA(Arg) [cytoplasm] + 0.012 tRNA(Ser) [cytoplasm] + 0.008 tRNA(Thr) [cytoplasm] + 0.01 tRNA(Val) [cytoplasm] + 0.001 tRNA(Trp) [cytoplasm] + 0.009 tRNA(Tyr) [cytoplasm] + 0.173 capacity pm_translation [cytoplasm] + 0.346 ADP [cytoplasm] + 0.00865 capacity pm_folding [cytoplasm] + 0.00865 capacity pm_tom_translocation [cytoplasm] + 0.173 ADP [mitochondrion] + 0.173 phosphate [mitochondrion] + 0.173 H+ [mitochondrion] + 0.00865 capacity pm_tim23_translocation [cytoplasm] + macromolecule YPL148C (Q12036) [mitochondrion]. production reaction for YPL148C (µmol), no gene assigned.
- macromolecule YPL148C (Q12036) [mitochondrion] + 1.71 fwd efficiency ACPSm_enzyme [cytoplasm] → 0.173 compartment density for m [mitochondrion] + 0.173 compartment density for cell [cell]. ACPSm_enzyme concentration (µmol), encoded by PPT2 [YPL148C].
- 0.097 Ala-tRNA(Ala) + 2.18 GTP + 3.27 H2O + 0.013 Cys-tRNA(Cys) + 0.064 Asp-tRNA(Asp) + 0.099 Glu-tRNA(Glu) + 0.059 Phe-tRNA(Phe) + 0.06 Gly-tRNA(Gly) + 0.02 His-tRNA(His) + 0.074 Ile-tRNA(Ile) + 0.1 Lys-tRNA(Lys) + 0.077 Leu-tRNA(Leu) + 0.027 Met-tRNA(Met) + 0.039 Asn-tRNA(Asn) + 0.052 Pro-tRNA(Pro) + 0.037 Gln-tRNA(Gln) + 0.041 Arg-tRNA(Arg) + 0.056 Ser-tRNA(Ser) + 0.057 Thr-tRNA(Thr) + 0.053 Val-tRNA(Val) + 0.013 Trp-tRNA(Trp) + 0.052 Tyr-tRNA(Tyr) + 1.09 ATP → 0.097 tRNA(Ala) + 2.18 GDP + 3.27 phosphate + 4.36 H+ + 0.013 tRNA(Cys) + 0.064 tRNA(Asp) + 0.099 tRNA(Glu) + 0.059 tRNA(Phe) + 0.06 tRNA(Gly) + 0.02 tRNA(His) + 0.074 tRNA(Ile) + 0.1 tRNA(Lys) + 0.077 tRNA(Leu) + 0.027 tRNA(Met) + 0.039 tRNA(Asn) + 0.052 tRNA(Pro) + 0.037 tRNA(Gln) + 0.041 tRNA(Arg) + 0.056 tRNA(Ser) + 0.057 tRNA(Thr) + 0.053 tRNA(Val) + 0.013 tRNA(Trp) + 0.052 tRNA(Tyr) + 1.09 capacity pm_translation + 1.09 ADP + 0.0545 capacity pm_folding + macromolecule YPL160W (P26637) in the cytoplasm. production reaction for YPL160W (µmol), no gene assigned.
- macromolecule YPL160W (P26637) [cytoplasm] + 35.9925 fwd efficiency LEUTRS_enzyme [cytoplasm] → 1.09 compartment density for c [cytoplasm] + 1.09 compartment density for cell [cell]. LEUTRS_enzyme concentration (µmol), encoded by CDC60 [YPL160W].
- 0.038 Ala-tRNA(Ala) [cytoplasm] + 0.924 GTP [cytoplasm] + 1.848 H2O [cytoplasm] + 0.007 Cys-tRNA(Cys) [cytoplasm] + 0.012 Asp-tRNA(Asp) [cytoplasm] + 0.011 Glu-tRNA(Glu) [cytoplasm] + 0.021 Phe-tRNA(Phe) [cytoplasm] + 0.029 Gly-tRNA(Gly) [cytoplasm] + 0.012 His-tRNA(His) [cytoplasm] + 0.031 Ile-tRNA(Ile) [cytoplasm] + 0.027 Lys-tRNA(Lys) [cytoplasm] + 0.046 Leu-tRNA(Leu) [cytoplasm] + 0.015 Met-tRNA(Met) [cytoplasm] + 0.029 Asn-tRNA(Asn) [cytoplasm] + 0.024 Pro-tRNA(Pro) [cytoplasm] + 0.015 Gln-tRNA(Gln) [cytoplasm] + 0.024 Arg-tRNA(Arg) [cytoplasm] + 0.032 Ser-tRNA(Ser) [cytoplasm] + 0.032 Thr-tRNA(Thr) [cytoplasm] + 0.024 Val-tRNA(Val) [cytoplasm] + 0.012 Trp-tRNA(Trp) [cytoplasm] + 0.021 Tyr-tRNA(Tyr) [cytoplasm] + 0.924 ATP [cytoplasm] + 0.462 ATP [mitochondrion] + 0.462 H2O [mitochondrion] → 0.038 tRNA(Ala) [cytoplasm] + 0.924 GDP [cytoplasm] + 1.848 phosphate [cytoplasm] + 2.31 H+ [cytoplasm] + 0.007 tRNA(Cys) [cytoplasm] + 0.012 tRNA(Asp) [cytoplasm] + 0.011 tRNA(Glu) [cytoplasm] + 0.021 tRNA(Phe) [cytoplasm] + 0.029 tRNA(Gly) [cytoplasm] + 0.012 tRNA(His) [cytoplasm] + 0.031 tRNA(Ile) [cytoplasm] + 0.027 tRNA(Lys) [cytoplasm] + 0.046 tRNA(Leu) [cytoplasm] + 0.015 tRNA(Met) [cytoplasm] + 0.029 tRNA(Asn) [cytoplasm] + 0.024 tRNA(Pro) [cytoplasm] + 0.015 tRNA(Gln) [cytoplasm] + 0.024 tRNA(Arg) [cytoplasm] + 0.032 tRNA(Ser) [cytoplasm] + 0.032 tRNA(Thr) [cytoplasm] + 0.024 tRNA(Val) [cytoplasm] + 0.012 tRNA(Trp) [cytoplasm] + 0.021 tRNA(Tyr) [cytoplasm] + 0.462 capacity pm_translation [cytoplasm] + 0.924 ADP [cytoplasm] + 0.0231 capacity pm_folding [cytoplasm] + 0.0231 capacity pm_tom_translocation [cytoplasm] + 0.462 ADP [mitochondrion] + 0.462 phosphate [mitochondrion] + 0.462 H+ [mitochondrion] + 0.0231 capacity pm_tim23_translocation [cytoplasm] + macromolecule YPL172C (P21592) [mitochondrion]. production reaction for YPL172C (µmol), no gene assigned.
- macromolecule YPL172C (P21592) [mitochondrion] + 46.134 fwd efficiency HEMEOSm_enzyme [cytoplasm] → 0.462 compartment density for m [mitochondrion] + 0.462 compartment density for cell [cell]. HEMEOSm_enzyme concentration (µmol), encoded by COX10 [YPL172C].
- 0.015 Ala-tRNA(Ala) [cytoplasm] + 0.594 GTP [cytoplasm] + 1.188 H2O [cytoplasm] + 0.001 Cys-tRNA(Cys) [cytoplasm] + 0.019 Asp-tRNA(Asp) [cytoplasm] + 0.022 Glu-tRNA(Glu) [cytoplasm] + 0.012 Phe-tRNA(Phe) [cytoplasm] + 0.014 Gly-tRNA(Gly) [cytoplasm] + 0.005 His-tRNA(His) [cytoplasm] + 0.018 Ile-tRNA(Ile) [cytoplasm] + 0.035 Lys-tRNA(Lys) [cytoplasm] + 0.018 Leu-tRNA(Leu) [cytoplasm] + 0.008 Met-tRNA(Met) [cytoplasm] + 0.01 Asn-tRNA(Asn) [cytoplasm] + 0.023 Pro-tRNA(Pro) [cytoplasm] + 0.007 Gln-tRNA(Gln) [cytoplasm] + 0.017 Arg-tRNA(Arg) [cytoplasm] + 0.021 Ser-tRNA(Ser) [cytoplasm] + 0.017 Thr-tRNA(Thr) [cytoplasm] + 0.025 Val-tRNA(Val) [cytoplasm] + 0.004 Trp-tRNA(Trp) [cytoplasm] + 0.006 Tyr-tRNA(Tyr) [cytoplasm] + 0.594 ATP [cytoplasm] + 0.297 ATP [mitochondrion] + 0.297 H2O [mitochondrion] → 0.015 tRNA(Ala) [cytoplasm] + 0.594 GDP [cytoplasm] + 1.188 phosphate [cytoplasm] + 1.485 H+ [cytoplasm] + 0.001 tRNA(Cys) [cytoplasm] + 0.019 tRNA(Asp) [cytoplasm] + 0.022 tRNA(Glu) [cytoplasm] + 0.012 tRNA(Phe) [cytoplasm] + 0.014 tRNA(Gly) [cytoplasm] + 0.005 tRNA(His) [cytoplasm] + 0.018 tRNA(Ile) [cytoplasm] + 0.035 tRNA(Lys) [cytoplasm] + 0.018 tRNA(Leu) [cytoplasm] + 0.008 tRNA(Met) [cytoplasm] + 0.01 tRNA(Asn) [cytoplasm] + 0.023 tRNA(Pro) [cytoplasm] + 0.007 tRNA(Gln) [cytoplasm] + 0.017 tRNA(Arg) [cytoplasm] + 0.021 tRNA(Ser) [cytoplasm] + 0.017 tRNA(Thr) [cytoplasm] + 0.025 tRNA(Val) [cytoplasm] + 0.004 tRNA(Trp) [cytoplasm] + 0.006 tRNA(Tyr) [cytoplasm] + 0.297 capacity pm_translation [cytoplasm] + 0.594 ADP [cytoplasm] + 0.01485 capacity pm_folding [cytoplasm] + 0.01485 capacity pm_tom_translocation [cytoplasm] + 0.297 ADP [mitochondrion] + 0.297 phosphate [mitochondrion] + 0.297 H+ [mitochondrion] + 0.01485 capacity pm_tim23_translocation [cytoplasm] + macromolecule YPL173W (P36534) [mitochondrion]. production reaction for YPL173W (µmol), no gene assigned.